Pathway: Carbon metabolism - Aequorivita sublithincola
KEGG pathway asl01200
Organism: Aequorivita sublithincola (Prokaryotes > Bacteria > Bacteroidota > Aequorivita)
The steps and any description are KEGG's general ones. This genome's genes are matched to them by orthology.
Class: Pathway map

Carbon metabolism is the most basic aspect of life. This map presents an overall view of central carbon metabolism, where the number of carbons is shown for each compound denoted by a circle, excluding a cofactor (CoA, CoM, THF, or THMPT) that is replaced by an asterisk. The map contains carbon utilization pathways of glycolysis (map00010), pentose phosphate pathway (map00030), and citrate cycle (map00020), and six known carbon fixation pathways (map00710 and map00720) as well as some pathways of methane metabolism (map00680). The six carbon fixation pathways are: (1) reductive pentose phosphate cycle (Calvin cycle) in plants and cyanobacteria that perform oxygenic photosynthesis, (2) reductive citrate cycle in photosynthetic green sulfur bacteria and some chemolithoautotrophs, (3) 3-hydroxypropionate bi-cycle in photosynthetic green nonsulfur bacteria, two variants of 4-hydroxybutyrate pathways in Crenarchaeota called (4) hydroxypropionate-hydroxybutyrate cycle and (5) dicarboxylate-hydroxybutyrate cycle, and (6) reductive acetyl-CoA pathway in methanogenic bacteria.

[Citrate cycle (TCA cycle, Krebs cycle) (module M00009, complete in this genome)]
(1) Acetyl-CoA + Oxaloacetate <=> Citrate. Citrate + CoA <=> Acetyl-CoA + H2O + Oxaloacetate (R00351, EC 2.3.3.1). Catalysed by citrate synthase: Aeqsu_1937.
(2) Citrate => Isocitrate. Citrate <=> cis-Aconitate + H2O (R01325, EC 4.2.1.3). Catalysed by aconitate hydratase: Aeqsu_0301, Aeqsu_0757. Then: Isocitrate <=> cis-Aconitate + H2O (R01900, EC 4.2.1.3). Catalysed by aconitate hydratase: Aeqsu_0301, Aeqsu_0757. Alternatively: Citrate <=> Isocitrate (R01324, EC 4.2.1.3). Catalysed by aconitate hydratase: Aeqsu_0301, Aeqsu_0757.
(3) Isocitrate => 2-Oxoglutarate. Isocitrate + NADP+ <=> Oxalosuccinate + NADPH + H+ (R01899, EC 1.1.1.42). Catalysed by isocitrate dehydrogenase: Aeqsu_0264. Then: Oxalosuccinate <=> 2-Oxoglutarate + CO2 (R00268, EC 1.1.1.42). Catalysed by isocitrate dehydrogenase: Aeqsu_0264. Alternatively: Isocitrate + NADP+ <=> 2-Oxoglutarate + CO2 + NADPH + H+ (R00267, EC 1.1.1.42). Catalysed by isocitrate dehydrogenase: Aeqsu_0264.
(4) 2-Oxoglutarate + Enzyme N6-(lipoyl)lysine => [Dihydrolipoyllysine-residue succinyltransferase] S-succinyldihydrolipoyllysine. 2-Oxoglutarate + Thiamin diphosphate <=> 3-Carboxy-1-hydroxypropyl-ThPP + CO2 (R00621, EC 1.2.4.2). Catalysed by 2-oxoglutarate dehydrogenase E1 component: Aeqsu_1435. Then: 3-Carboxy-1-hydroxypropyl-ThPP + Enzyme N6-(lipoyl)lysine <=> [Dihydrolipoyllysine-residue succinyltransferase] S-succinyldihydrolipoyllysine + Thiamin diphosphate (R03316, EC 1.2.4.2). Catalysed by 2-oxoglutarate dehydrogenase E1 component: Aeqsu_1435. Alternatively: 2-Oxoglutarate + Enzyme N6-(lipoyl)lysine <=> [Dihydrolipoyllysine-residue succinyltransferase] S-succinyldihydrolipoyllysine + CO2 (R01700, EC 1.2.4.2). Catalysed by 2-oxoglutarate dehydrogenase E1 component: Aeqsu_1435.
(5) [Dihydrolipoyllysine-residue succinyltransferase] S-succinyldihydrolipoyllysine => Succinyl-CoA + Enzyme N6-(dihydrolipoyl)lysine. Succinyl-CoA + Enzyme N6-(dihydrolipoyl)lysine <=> CoA + [Dihydrolipoyllysine-residue succinyltransferase] S-succinyldihydrolipoyllysine (R02570, EC 2.3.1.61). Catalysed by 2-oxoglutarate dehydrogenase E2 component (dihydrolipoamide succinyltransferase): Aeqsu_1436, Aeqsu_1791, Aeqsu_2086.
(6) Enzyme N6-(dihydrolipoyl)lysine => Enzyme N6-(lipoyl)lysine. Enzyme N6-(dihydrolipoyl)lysine + NAD+ <=> Enzyme N6-(lipoyl)lysine + NADH + H+ (R07618, EC 1.8.1.4). Catalysed by dihydrolipoyl dehydrogenase: Aeqsu_2621, Aeqsu_3053.
(7) Succinyl-CoA <=> Succinate. ATP + Succinate + CoA <=> ADP + Orthophosphate + Succinyl-CoA (R00405, EC 6.2.1.5). Catalysed by succinyl-CoA synthetase alpha subunit: Aeqsu_2654; succinyl-CoA synthetase beta subunit: Aeqsu_0057.
(8) Succinate <=> Fumarate. Quinone + Succinate <=> Hydroquinone + Fumarate (R02164, EC 1.3.5.1). Catalysed by succinate dehydrogenase flavoprotein subunit: Aeqsu_1459; succinate dehydrogenase iron-sulfur subunit: Aeqsu_1458; succinate dehydrogenase cytochrome b subunit: Aeqsu_1460.
(9) Fumarate <=> (S)-Malate. (S)-Malate <=> Fumarate + H2O (R01082, EC 4.2.1.2). Catalysed by fumarate hydratase, class II: Aeqsu_2977.
(10) (S)-Malate => Oxaloacetate. (S)-Malate + NAD+ <=> Oxaloacetate + NADH + H+ (R00342, EC 1.1.1.37). Catalysed by malate dehydrogenase: Aeqsu_0584. Alternatively: (S)-Malate + Quinone <=> Oxaloacetate + Hydroquinone (R00361, EC 1.1.5.4). Catalysed by malate dehydrogenase (quinone): Aeqsu_2153.

[Glycolysis, core module involving three-carbon compounds (module M00002, complete in this genome)]
(1) Glycerone phosphate <=> D-Glyceraldehyde 3-phosphate. D-Glyceraldehyde 3-phosphate <=> Glycerone phosphate (R01015, EC 5.3.1.1). Catalysed by triosephosphate isomerase (TIM): Aeqsu_0420.
(2) D-Glyceraldehyde 3-phosphate <=> 3-Phospho-D-glyceroyl phosphate. D-Glyceraldehyde 3-phosphate + Orthophosphate + NAD+ <=> 3-Phospho-D-glyceroyl phosphate + NADH + H+ (R01061, EC 1.2.1.12). Catalysed by glyceraldehyde 3-phosphate dehydrogenase (phosphorylating): Aeqsu_0458, Aeqsu_2368, Aeqsu_2542.
(3) 3-Phospho-D-glyceroyl phosphate <=> 3-Phospho-D-glycerate. ATP + 3-Phospho-D-glycerate <=> ADP + 3-Phospho-D-glyceroyl phosphate (R01512, EC 2.7.2.3). Catalysed by phosphoglycerate kinase: Aeqsu_1219.
(4) 3-Phospho-D-glycerate <=> 2-Phospho-D-glycerate. 2-Phospho-D-glycerate <=> 3-Phospho-D-glycerate (R01518, EC 5.4.2.12). Catalysed by 2,3-bisphosphoglycerate-independent phosphoglycerate mutase: Aeqsu_0490.
(5) 2-Phospho-D-glycerate <=> Phosphoenolpyruvate. 2-Phospho-D-glycerate <=> Phosphoenolpyruvate + H2O (R00658, EC 4.2.1.11). Catalysed by enolase 1/2/3: Aeqsu_1936.
(6) Phosphoenolpyruvate => Pyruvate. ATP + Pyruvate <=> ADP + Phosphoenolpyruvate (R00200, EC 2.7.1.40). Catalysed by pyruvate kinase: Aeqsu_1081.

[Pentose phosphate pathway, non-oxidative phase, fructose-6P => ribose-5P (module M00007, complete in this genome)]
(1) D-Fructose 6-phosphate + D-Glyceraldehyde 3-phosphate <=> D-Erythrose 4-phosphate + D-Xylulose 5-phosphate (R01067, EC 2.2.1.1). Catalysed by transketolase: Aeqsu_0286, Aeqsu_0287.
(2) D-Erythrose 4-phosphate + D-Fructose 6-phosphate <=> Sedoheptulose 7-phosphate + D-Glyceraldehyde 3-phosphate. Sedoheptulose 7-phosphate + D-Glyceraldehyde 3-phosphate <=> D-Erythrose 4-phosphate + D-Fructose 6-phosphate (R08575, EC 2.2.1.2). Catalysed by transaldolase: Aeqsu_2471.
(3) Sedoheptulose 7-phosphate + D-Glyceraldehyde 3-phosphate <=> D-Ribose 5-phosphate + D-Xylulose 5-phosphate (R01641, EC 2.2.1.1). Catalysed by transketolase: Aeqsu_0286, Aeqsu_0287.
(4) D-Xylulose 5-phosphate <=> D-Ribulose 5-phosphate. D-Ribulose 5-phosphate <=> D-Xylulose 5-phosphate (R01529, EC 5.1.3.1). Catalysed by ribulose-phosphate 3-epimerase: Aeqsu_0541.
(5) D-Ribulose 5-phosphate <=> D-Ribose 5-phosphate. D-Ribose 5-phosphate <=> D-Ribulose 5-phosphate (R01056, EC 5.3.1.6). Catalysed by ribose 5-phosphate isomerase B: Aeqsu_1240.

[Glycine cleavage system (module M00621, complete in this genome)]
(1) Glycine + Lipoylprotein <=> [Protein]-S8-aminomethyldihydrolipoyllysine + CO2 (R03425, EC 1.4.4.2). Catalysed by glycine cleavage system P protein (glycine dehydrogenase): Aeqsu_1738.
(2) [Protein]-S8-aminomethyldihydrolipoyllysine + Tetrahydrofolate <=> Dihydrolipoylprotein + 5,10-Methylenetetrahydrofolate + Ammonia (R04125, EC 2.1.2.10). Catalysed by glycine cleavage system T protein (aminomethyltransferase): Aeqsu_2191.
(3) Dihydrolipoylprotein => Lipoylprotein. Dihydrolipoylprotein + NAD+ <=> Lipoylprotein + NADH + H+ (R03815, EC 1.8.1.4). Catalysed by dihydrolipoyl dehydrogenase: Aeqsu_2621, Aeqsu_3053.
(4) From the substrate of step 2: Glycine + Tetrahydrofolate => Ammonia + 5,10-Methylenetetrahydrofolate. Glycine + Tetrahydrofolate + NAD+ <=> 5,10-Methylenetetrahydrofolate + Ammonia + CO2 + NADH + H+ (R01221, EC 1.4.1.27). Catalysed by glycine cleavage system P protein (glycine dehydrogenase): Aeqsu_1738; dihydrolipoyl dehydrogenase: Aeqsu_2621, Aeqsu_3053; glycine cleavage system T protein (aminomethyltransferase): Aeqsu_2191; glycine cleavage system H protein: Aeqsu_0885.

[Reductive pentose phosphate cycle (Calvin cycle) (module M00165, partly present)]
(1) CO2 + D-Ribulose 1,5-bisphosphate => 3-Phospho-D-glycerate. Reaction R00024. No gene is listed for this step.
(2) 3-Phospho-D-glycerate <=> 3-Phospho-D-glyceroyl phosphate. Reaction R01512 (Aeqsu_1219), as in step 3 of module M00002.
(3) 3-Phospho-D-glyceroyl phosphate <=> D-Glyceraldehyde 3-phosphate. Reaction R01061 (Aeqsu_0458, Aeqsu_2368, Aeqsu_2542), as in step 2 of module M00002.
(4) D-Glyceraldehyde 3-phosphate <=> Glycerone phosphate. Reaction R01015 (Aeqsu_0420), as in step 1 of module M00002.
(5) D-Glyceraldehyde 3-phosphate + Glycerone phosphate <=> D-Fructose 1,6-bisphosphate. D-Fructose 1,6-bisphosphate <=> Glycerone phosphate + D-Glyceraldehyde 3-phosphate (R01068, EC 4.1.2.13). Catalysed by fructose-bisphosphate aldolase, class II: Aeqsu_0528.
(6) D-Fructose 1,6-bisphosphate => D-Fructose 6-phosphate. D-Fructose 1,6-bisphosphate + H2O <=> D-Fructose 6-phosphate + Orthophosphate (R00762, EC 3.1.3.11). Catalysed by fructose-1,6-bisphosphatase I: Aeqsu_1159.
(7) D-Fructose 6-phosphate + D-Glyceraldehyde 3-phosphate <=> D-Erythrose 4-phosphate + D-Xylulose 5-phosphate. Reaction R01067 (Aeqsu_0286, Aeqsu_0287), as in step 1 of module M00007.
(8) D-Erythrose 4-phosphate + Glycerone phosphate => Sedoheptulose 1,7-bisphosphate. Sedoheptulose 1,7-bisphosphate <=> Glycerone phosphate + D-Erythrose 4-phosphate (R01829, EC 4.1.2.13). Catalysed by fructose-bisphosphate aldolase, class II: Aeqsu_0528.
(9) From the product of step 7: D-Erythrose 4-phosphate + D-Fructose 6-phosphate <=> Sedoheptulose 7-phosphate + D-Glyceraldehyde 3-phosphate. Reaction R08575 (Aeqsu_2471), as in step 2 of module M00007.
(10) From the product of step 8: Sedoheptulose 1,7-bisphosphate => Sedoheptulose 7-phosphate. Reaction R01845. No gene is listed for this step.
(11) Sedoheptulose 7-phosphate + D-Glyceraldehyde 3-phosphate <=> D-Ribose 5-phosphate + D-Xylulose 5-phosphate. Reaction R01641 (Aeqsu_0286, Aeqsu_0287), as in step 3 of module M00007.
(12) D-Ribose 5-phosphate <=> D-Ribulose 5-phosphate. Reaction R01056 (Aeqsu_1240), as in step 5 of module M00007.
(13) From the product of step 11: D-Xylulose 5-phosphate <=> D-Ribulose 5-phosphate. Reaction R01529 (Aeqsu_0541), as in step 4 of module M00007.
(14) D-Ribulose 5-phosphate => D-Ribulose 1,5-bisphosphate. Reaction R01523. No gene is listed for this step.

[Glycolysis (Embden-Meyerhof pathway), glucose => pyruvate (module M00001, partly present)]
(1) alpha-D-Glucose => alpha-D-Glucose 6-phosphate. Reaction R01786 or R02189 or R09085. No gene is listed for this step.
(2) alpha-D-Glucose 6-phosphate <=> D-Fructose 6-phosphate (R13199, EC 5.3.1.9). Catalysed by glucose-6-phosphate isomerase: Aeqsu_2544.
(3) D-Fructose 6-phosphate => D-Fructose 1,6-bisphosphate. ATP + D-Fructose 6-phosphate <=> ADP + D-Fructose 1,6-bisphosphate (R00756, EC 2.7.1.11). Catalysed by 6-phosphofructokinase 1: Aeqsu_2541.
(4) D-Fructose 1,6-bisphosphate <=> Glycerone phosphate + D-Glyceraldehyde 3-phosphate. Reaction R01068 (Aeqsu_0528), as in step 5 of module M00165.
(5) Glycerone phosphate <=> D-Glyceraldehyde 3-phosphate. Reaction R01015 (Aeqsu_0420), as in step 1 of module M00002.
(6) D-Glyceraldehyde 3-phosphate <=> 3-Phospho-D-glyceroyl phosphate. Reaction R01061 (Aeqsu_0458, Aeqsu_2368, Aeqsu_2542), as in step 2 of module M00002.
(7) 3-Phospho-D-glyceroyl phosphate <=> 3-Phospho-D-glycerate. Reaction R01512 (Aeqsu_1219), as in step 3 of module M00002.
(8) 3-Phospho-D-glycerate <=> 2-Phospho-D-glycerate. Reaction R01518 (Aeqsu_0490), as in step 4 of module M00002.
(9) 2-Phospho-D-glycerate <=> Phosphoenolpyruvate. Reaction R00658 (Aeqsu_1936), as in step 5 of module M00002.
(10) Phosphoenolpyruvate => Pyruvate. Reaction R00200 (Aeqsu_1081), as in step 6 of module M00002.

[Propanoyl-CoA metabolism, propanoyl-CoA => succinyl-CoA (module M00741, partly present)]
(1) Propanoyl-CoA => (S)-Methylmalonyl-CoA. ATP + Propanoyl-CoA + HCO3- <=> ADP + Orthophosphate + (S)-Methylmalonyl-CoA (R01859, EC 6.4.1.3). Catalysed by propionyl-CoA carboxylase beta subunit: Aeqsu_0215.
(2) (S)-Methylmalonyl-CoA => (R)-Methylmalonyl-CoA. (R)-Methylmalonyl-CoA <=> (S)-Methylmalonyl-CoA (R02765, EC 5.1.99.1). Catalysed by methylmalonyl-CoA/ethylmalonyl-CoA epimerase: Aeqsu_1136.
(3) (R)-Methylmalonyl-CoA <=> Succinyl-CoA (R00833, EC 5.4.99.2). Catalysed by methylmalonyl-CoA mutase: Aeqsu_2509, Aeqsu_2511.

[Serine biosynthesis, glycerate-3P => serine (module M00020, partly present)]
(1) 3-Phospho-D-glycerate => 3-Phosphonooxypyruvate. 3-Phospho-D-glycerate + NAD+ <=> 3-Phosphonooxypyruvate + NADH + H+ (R01513, EC 1.1.1.95). Catalysed by D-3-phosphoglycerate dehydrogenase / 2-oxoglutarate reductase: Aeqsu_1168, Aeqsu_2782.
(2) 3-Phosphonooxypyruvate => O-Phospho-L-serine. O-Phospho-L-serine + 2-Oxoglutarate <=> 3-Phosphonooxypyruvate + L-Glutamate (R04173, EC 2.6.1.52). Catalysed by phosphoserine aminotransferase: Aeqsu_2781.
(3) O-Phospho-L-serine => L-Serine. Reaction R00582. No gene is listed for this step.

[Further reactions]
  Acetyl-CoA => Malonyl-CoA. ATP + Acetyl-CoA + HCO3- <=> ADP + Orthophosphate + Malonyl-CoA (R00742, EC 6.4.1.2). Catalysed by acetyl-CoA carboxylase, biotin carboxylase subunit: Aeqsu_1127; acetyl-CoA carboxylase carboxyl transferase subunit alpha: Aeqsu_0282; acetyl-CoA carboxylase carboxyl transferase subunit beta: Aeqsu_0529; acetyl-CoA carboxylase biotin carboxyl carrier protein: Aeqsu_1128.
  Crotonoyl-CoA <=> (S)-3-Hydroxybutanoyl-CoA. (S)-3-Hydroxybutanoyl-CoA <=> Crotonoyl-CoA + H2O (R03026, EC 4.2.1.150). Catalysed by short-chain-enoyl-CoA hydratase: Aeqsu_1298.
  (S)-3-Hydroxybutanoyl-CoA <=> Acetoacetyl-CoA. (S)-3-Hydroxybutanoyl-CoA + NAD+ <=> Acetoacetyl-CoA + NADH + H+ (R01975, EC 1.1.1.35). Catalysed by 3-hydroxyacyl-CoA dehydrogenase: Aeqsu_3031.
  Acetoacetyl-CoA <=> Acetyl-CoA. 2 Acetyl-CoA <=> CoA + Acetoacetyl-CoA (R00238, EC 2.3.1.9). Catalysed by acetyl-CoA C-acetyltransferase: Aeqsu_2837.
  (2S)-Ethylmalonyl-CoA <=> (2R)-Ethylmalonyl-CoA (R09979, EC 5.1.99.1). Catalysed by methylmalonyl-CoA/ethylmalonyl-CoA epimerase: Aeqsu_1136.
  Pyruvate => Oxaloacetate. ATP + Pyruvate + HCO3- <=> ADP + Orthophosphate + Oxaloacetate (R00344, EC 6.4.1.1). Catalysed by pyruvate carboxylase: Aeqsu_0969.
  Hydrogen peroxide => Oxygen. 2 Hydrogen peroxide <=> Oxygen + 2 H2O (R00009, EC 1.11.1.6). Catalysed by catalase: Aeqsu_3128.
  Glycine => L-Serine. 5,10-Methylenetetrahydrofolate + Glycine + H2O <=> Tetrahydrofolate + L-Serine (R00945, EC 2.1.2.1). Catalysed by glycine hydroxymethyltransferase: Aeqsu_2459.
  Coenzyme M 7-mercaptoheptanoylthreonine-phosphate heterodisulfide => Coenzyme B + Coenzyme M. Coenzyme M 7-mercaptoheptanoylthreonine-phosphate heterodisulfide + Dihydromethanophenazine <=> Coenzyme B + Coenzyme M + Methanophenazine (R04540, EC 1.8.98.1). Catalysed by heterodisulfide reductase subunit D: Aeqsu_2744.
  Acetate => Acetyl-CoA. ATP + Acetate + CoA <=> AMP + Diphosphate + Acetyl-CoA (R00235, EC 6.2.1.1). Catalysed by acetyl-CoA synthetase: Aeqsu_3201.
  10-Formyltetrahydrofolate => 5,10-Methenyltetrahydrofolate. 5,10-Methenyltetrahydrofolate + H2O <=> 10-Formyltetrahydrofolate + H+ (R01655, EC 3.5.4.9). Catalysed by methylenetetrahydrofolate dehydrogenase (NADP+) / methenyltetrahydrofolate cyclohydrolase: Aeqsu_0595.
  5,10-Methenyltetrahydrofolate => 5,10-Methylenetetrahydrofolate. 5,10-Methylenetetrahydrofolate + NADP+ <=> 5,10-Methenyltetrahydrofolate + NADPH (R01220, EC 1.5.1.5). Catalysed by methylenetetrahydrofolate dehydrogenase (NADP+) / methenyltetrahydrofolate cyclohydrolase: Aeqsu_0595.
  5,10-Methylenetetrahydrofolate => 5-Methyltetrahydrofolate. 5-Methyltetrahydrofolate + NAD+ <=> 5,10-Methylenetetrahydrofolate + NADH + H+ (R07168, EC 1.5.1.54). Catalysed by methylenetetrahydrofolate reductase (NADH): Aeqsu_1841.
  Oxaloacetate => Phosphoenolpyruvate. ATP + Oxaloacetate <=> ADP + Phosphoenolpyruvate + CO2 (R00341, EC 4.1.1.49). Catalysed by phosphoenolpyruvate carboxykinase (ATP): Aeqsu_1425.
  (S)-Malate <=> Pyruvate + CO2. (S)-Malate + NADP+ <=> Pyruvate + CO2 + NADPH + H+ (R00216, EC 1.1.1.40). Catalysed by malate dehydrogenase (oxaloacetate-decarboxylating)(NADP+): Aeqsu_0888.
  D-Ribose 5-phosphate <=> 5-Phospho-alpha-D-ribose 1-diphosphate. ATP + D-Ribose 5-phosphate <=> AMP + 5-Phospho-alpha-D-ribose 1-diphosphate (R01049, EC 2.7.6.1). Catalysed by ribose-phosphate pyrophosphokinase: Aeqsu_1024.
  2-Oxoglutarate <=> L-Glutamate. L-Glutamate + NADP+ + H2O <=> 2-Oxoglutarate + Ammonia + NADPH + H+ (R00248, EC 1.4.1.3). Catalysed by glutamate dehydrogenase (NAD(P)+): Aeqsu_1470.
  (Z)-But-2-ene-1,2,3-tricarboxylate <=> (2S,3R)-3-Hydroxybutane-1,2,3-tricarboxylate. (2S,3R)-3-Hydroxybutane-1,2,3-tricarboxylate <=> (Z)-But-2-ene-1,2,3-tricarboxylate + H2O (R04425, EC 4.2.1.99). Catalysed by aconitate hydratase A / 2-methylisocitrate dehydratase: Aeqsu_0301, Aeqsu_0757.
  Pyruvate => Acetyl-CoA. Pyruvate + CoA + NAD+ <=> Acetyl-CoA + CO2 + NADH + H+ (R00209, EC 1.2.1.104). Catalysed by pyruvate dehydrogenase E1 component subunit alpha: Aeqsu_1723; pyruvate dehydrogenase E1 component subunit beta: Aeqsu_0706; dihydrolipoyl dehydrogenase: Aeqsu_2621, Aeqsu_3053; pyruvate dehydrogenase E2 component (dihydrolipoyllysine-residue acetyltransferase): Aeqsu_1724.
  (S)-3-Hydroxybutanoyl-CoA <=> Acetoacetyl-CoA. (S)-3-Hydroxybutanoyl-CoA + NADP+ <=> Acetoacetyl-CoA + NADPH + H+ (R01976, EC 1.1.1.157). Catalysed by 3-hydroxybutyryl-CoA dehydrogenase: Aeqsu_1782, Aeqsu_3212.
  2-Oxoglutarate => Succinyl-CoA. 2-Oxoglutarate + CoA + NAD+ <=> Succinyl-CoA + CO2 + NADH + H+ (R08549, EC 1.2.1.105). Catalysed by 2-oxoglutarate dehydrogenase E1 component: Aeqsu_1435; dihydrolipoyl dehydrogenase: Aeqsu_2621, Aeqsu_3053; 2-oxoglutarate dehydrogenase E2 component (dihydrolipoamide succinyltransferase): Aeqsu_1436, Aeqsu_1791, Aeqsu_2086.
  alpha-D-Glucose 6-phosphate <=> beta-D-Fructose 6-phosphate (R02740, EC 5.3.1.9). Catalysed by glucose-6-phosphate isomerase: Aeqsu_2544.
  L-Serine => Ammonia + Pyruvate. L-Serine <=> Pyruvate + Ammonia (R00220, EC 4.3.1.17). Catalysed by L-serine dehydratase: Aeqsu_2573.

[Modules complete in this genome]
  Citrate cycle, first carbon oxidation, oxaloacetate => 2-oxoglutarate (M00010)
  Citrate cycle, second carbon oxidation, 2-oxoglutarate => oxaloacetate (M00011)
  Glycolysis, core module involving three-carbon compounds (M00002)
  PRPP biosynthesis, ribose-5P => PRPP (M00005)
  Pentose phosphate pathway, non-oxidative phase, fructose-6P => ribose-5P (M00007)
  Citrate cycle (TCA cycle, Krebs cycle) (M00009)
  Glycine cleavage system (M00621)
  Pyruvate oxidation, pyruvate => acetyl-CoA (M00307)
